Comamonas testosteroni S28 (Dengtongchu/Genome-metabolic-model): Starch and sucrose metabolism
Organism: Comamonas testosteroni
4 reactions and 1 gene.
The model file names no subsystems; reactions are grouped by the subsystem or pathway that their identifiers have in BiGG, VMH, KEGG or MetaCyc, so a group may be only a fragment of its pathway.

1. Beta-glucosidase (BGLA), EC 3.2.1.21, 3.2.1.74
   Cellobiose + H2O <=> 2 D-Glucose  (cytosol)

2. Maltose 6  phosphate glucosidase (MAL6PG), EC 3.2.1.122
   H2O + Maltose 6'-phosphate <=> D-Glucose 6-phosphate + D-Glucose  (cytosol)

3. FFSD_2
   H2O + Sucrose 6-phosphate => Beta-D-fructose + D-Glucose 6-phosphate  (cytosol)

4. MNXR86162 (PEPA)
   Maltose + Phosphate => H2O + Maltose 6'-phosphate  (cytosol)
   Genes: NODE_6_length_353287_cov_68_520037_72